One subsystem of Male whole body metabolic reconstruction, Harvetta. (Digital-Metabolic-Twin-Centre/gpuGEM), a genome-scale metabolic model of Homo sapiens: 280 reactions and 100 genes (part 8 of 58).

(continued) and NSF and ATP5MC1 and ATP5PD and ATP5PF and ATP5MF and ATP5ME and ATP5PB) or (ATP5MG and NSF and ATP5MC1 and ATP5MF and ATP5PD and ATP5PF and ATP5ME and ATP5PB) or (ATP5MG and NSF and ATP5PD and ATP5PF and ATP5MC2 and ATP5PB and ATP5MF and ATP5ME) or (NSF and ATP5MF and ATP5PB and ATP5PD and ATP5PF and ATP5ME and ATP5MC3 and ATP5MG) or (ATP5MG and ATP5MC2 and NSF and ATP5PD and ATP5MF and ATP5PB and ATP5PF and ATP5ME) or (NSF and ATP5MF and ATP5PB and ATP5PD and ATP5ME and ATP5MC3 and ATP5MG and ATP5PF) or (ATP5MC2 and NSF and ATP5PB and ATP5PD and ATP5ME and ATP5MG and ATP5MF and ATP5PF) or (ATP5MC3 and NSF and ATP5MF and ATP5PB and ATP5PD and ATP5ME and ATP5MG and ATP5PF) or (NSF and ATP5PD and ATP5PF and ATP5ME and ATP5MC3 and ATP5PB and ATP5MG and ATP5MF) or (NSF and ATP5PB and ATP5PF and ATP5PD and ATP5ME and ATP5MC3 and ATP5MG and ATP5MF) or (ATP5MG and NSF and ATP5PD and ATP5MF and ATP5PB and ATP5PF and ATP5MC1 and ATP5ME) or (NSF and ATP5MF and ATP5PB and ATP5PD and ATP5MC1 and ATP5ME and ATP5MG and ATP5PF) or (NSF and ATP5MF and ATP5PB and ATP5PD and ATP5ME and ATP5MG and ATP5PF and ATP5MC3) or (ATP5MG and NSF and ATP5PD and ATP5PF and ATP5MC2 and ATP5MF and ATP5ME and ATP5PB) or (ATP5MG and NSF and ATP5MC1 and ATP5MF and ATP5PB and ATP5PD and ATP5PF and ATP5ME) or (ATP5MG and ATP5MC2 and NSF and ATP5PD and ATP5PF and ATP5MF and ATP5ME and ATP5PB) or (NSF and ATP5PB and ATP5PD and ATP5PF and ATP5ME and ATP5MG and ATP5MC2 and ATP5MF) or (ATP5MG and NSF and ATP5PD and ATP5MF and ATP5PF and ATP5MC2 and ATP5PB and ATP5ME) or (ATP5MC3 and NSF and ATP5PD and ATP5ME and ATP5PB and ATP5MG and ATP5MF and ATP5PF) or (ATP5MG and ATP5MC2 and NSF and ATP5PD and ATP5MF and ATP5PF and ATP5PB and ATP5ME) or (NSF and ATP5PB and ATP5PD and ATP5ME and ATP5MG and ATP5MF and ATP5MC3 and ATP5PF) or (ATP5MC2 and NSF and ATP5PB and ATP5PD and ATP5PF and ATP5ME and ATP5MG and ATP5MF) or (ATP5MG and NSF and ATP5PD and ATP5MF and ATP5PF and ATP5MC3 and ATP5ME and ATP5PB) or (NSF and ATP5PB and ATP5PD and ATP5ME and ATP5MG and ATP5PF and ATP5MC3 and ATP5MF) or (ATP5MG and NSF and ATP5PD and ATP5MF and ATP5PB and ATP5PF and ATP5ME and ATP5MC3) or (ATP5MG and NSF and ATP5PD and ATP5MF and ATP5PB and ATP5PF and ATP5ME and ATP5MC3) or (ATP5MC3 and NSF and ATP5PB and ATP5PD and ATP5ME and ATP5MG and ATP5PF and ATP5MF) or (ATP5MC3 and ATP5MG and NSF and ATP5PD and ATP5MF and ATP5PB and ATP5PF and ATP5ME) or (NSF and ATP5PB and ATP5PD and ATP5MC1 and ATP5ME and ATP5MG and ATP5MF and ATP5PF) or (ATP5MG and NSF and ATP5PD and ATP5MF and ATP5MC3 and ATP5PF and ATP5ME and ATP5PB) or (NSF and ATP5PD and ATP5PF and ATP5ME and ATP5MC3 and ATP5PB and ATP5MG and ATP5MF) or (ATP5MG and NSF and ATP5PD and ATP5MF and ATP5PB and ATP5MC3 and ATP5PF and ATP5ME) or (ATP5MG and NSF and ATP5PD and ATP5PF and ATP5MF and ATP5ME and ATP5MC3 and ATP5PB) or (NSF and ATP5PB and ATP5PD and ATP5ME and ATP5MC3 and ATP5MG and ATP5MF and ATP5PF) or (ATP5MG and ATP5MC2 and NSF and ATP5PD and ATP5PB and ATP5PF and ATP5MF and ATP5ME) or (NSF and ATP5PF and ATP5PB and ATP5PD and ATP5MC1 and ATP5ME and ATP5MG and ATP5MF) or (ATP5MC3 and NSF and ATP5PD and ATP5PF and ATP5ME and ATP5PB and ATP5MG and ATP5MF) or (ATP5MG and ATP5MC2 and NSF and ATP5PD and ATP5MF and ATP5PF and ATP5ME and ATP5PB) or (ATP5MG and NSF and ATP5PD and ATP5PB and ATP5MF and ATP5MC3 and ATP5PF and ATP5ME) or (ATP5MG and NSF and ATP5PD and ATP5MF and ATP5PB and ATP5PF and ATP5MC3 and ATP5ME) or (NSF and ATP5PB and ATP5PD and ATP5PF and ATP5ME and ATP5MG and ATP5MC2 and ATP5MF) or (ATP5MG and NSF and ATP5PD and ATP5PB and ATP5MF and ATP5MC2 and ATP5PF and ATP5ME) or (ATP5MC3 and ATP5MG and NSF and ATP5PD and ATP5MF and ATP5PF and ATP5ME and ATP5PB) or (NSF and ATP5MF and ATP5PD and ATP5ME and ATP5PB and ATP5MG and ATP5MC2 and ATP5PF) or (NSF and ATP5PB and ATP5PD and ATP5PF and ATP5MC1 and ATP5ME and ATP5MG and ATP5MF) or (ATP5MC2 and NSF and ATP5MF and ATP5PB and ATP5PD and ATP5ME and ATP5MG and ATP5PF) or (ATP5MC3 and ATP5MG and NSF and ATP5PD and ATP5PB and ATP5PF and ATP5MF and ATP5ME) or (ATP5MC3 and ATP5MG and NSF and ATP5PD and ATP5MF and ATP5PF and ATP5ME and ATP5PB) or (ATP5MG and NSF and ATP5PD and ATP5PB and ATP5MF and ATP5MC1 and ATP5PF and ATP5ME) or (ATP5MG and NSF and ATP5PD and ATP5MF and ATP5MC2 and ATP5PB and ATP5PF and ATP5ME) or (ATP5MG and NSF and ATP5MC1 and ATP5PD and ATP5PB and ATP5MF and ATP5PF and ATP5ME) or (ATP5MC3 and ATP5MG and NSF and ATP5PD and ATP5MF and ATP5PB and ATP5PF and ATP5ME) or (ATP5MG and NSF and ATP5MC1 and ATP5PD and ATP5MF and ATP5PB and ATP5PF and ATP5ME) or (ATP5MG and NSF and ATP5PD and ATP5MF and ATP5PB and ATP5PF and ATP5MC1 and ATP5ME) or (ATP5MG and NSF and ATP5PD and ATP5MF and ATP5PF and ATP5ME and ATP5MC3 and ATP5PB) or (ATP5MC2 and NSF and ATP5PB and ATP5PD and ATP5PF and ATP5ME and ATP5MG and ATP5MF) or (ATP5MG and NSF and ATP5MC1 and ATP5PD and ATP5PB and ATP5MF and ATP5PF and ATP5ME) or (NSF and ATP5MF and ATP5PB and ATP5PD and ATP5ME and ATP5MC3 and ATP5MG and ATP5PF) or (NSF and ATP5PB and ATP5PD and ATP5ME and ATP5MC3 and ATP5MG and ATP5PF and ATP5MF) or (ATP5MG and NSF and ATP5MC1 and ATP5PB and ATP5PD and ATP5PF and ATP5MF and ATP5ME) or (ATP5MC3 and ATP5MG and NSF and ATP5PD and ATP5PB and ATP5PF and ATP5MF and ATP5ME) or (ATP5MG and NSF and ATP5PD and ATP5MF and ATP5PF and ATP5MC1 and ATP5ME and ATP5PB) or (ATP5MG and NSF and ATP5MC1 and ATP5PB and ATP5MF and ATP5PD and ATP5PF and ATP5ME) or (ATP5MC3 and NSF and ATP5MF and ATP5PD and ATP5PF and ATP5ME and ATP5PB and ATP5MG) or (ATP5MG and NSF and ATP5PD and ATP5PB and ATP5PF and ATP5MF and ATP5MC3 and ATP5ME) or (ATP5MG and NSF and ATP5PD and ATP5MF and ATP5PF and ATP5MC1 and ATP5ME and ATP5PB) or (ATP5MG and NSF and ATP5PD and ATP5PB and ATP5MF and ATP5PF and ATP5ME and ATP5MC3) or (ATP5MG and NSF and ATP5PD and ATP5MF and ATP5MC2 and ATP5PF and ATP5ME and ATP5PB) or (NSF and ATP5PB and ATP5PD and ATP5ME and ATP5MG and ATP5MC2 and ATP5MF and ATP5PF) or (NSF and ATP5MF and ATP5PB and ATP5PD and ATP5PF and ATP5ME and ATP5MG and ATP5MC3) or (ATP5MG and NSF and ATP5PD and ATP5PB and ATP5MF and ATP5MC2 and ATP5PF and ATP5ME) or (ATP5MC2 and NSF and ATP5MF and ATP5PB and ATP5PD and ATP5PF and ATP5ME and ATP5MG) or (NSF and ATP5MF and ATP5PB and ATP5PD and ATP5MC1 and ATP5ME and ATP5MG and ATP5PF) or (NSF and ATP5MF and ATP5PF and ATP5PD and ATP5ME and ATP5PB and ATP5MG and ATP5MC2) or (ATP5MG and NSF and ATP5MC1 and ATP5PD and ATP5MF and ATP5PF and ATP5ME and ATP5PB) or (ATP5MG and NSF and ATP5MC1 and ATP5PD and ATP5PF and ATP5MF and ATP5ME and ATP5PB) or (ATP5MG and NSF and ATP5PD and ATP5PF and ATP5MF and ATP5MC1 and ATP5ME and ATP5PB) or (ATP5MG and NSF and ATP5PD and ATP5MF and ATP5MC1 and ATP5PF and ATP5ME and ATP5PB) or (ATP5MG and NSF and ATP5MC1 and ATP5PD and ATP5PF and ATP5MF and ATP5ME and ATP5PB) or (ATP5MC2 and NSF and ATP5PD and ATP5ME and ATP5PB and ATP5MG and ATP5PF and ATP5MF) or (ATP5MG and NSF and ATP5PD and ATP5MF and ATP5PB and ATP5MC1 and ATP5PF and ATP5ME) or (NSF and ATP5PD and ATP5ME and ATP5MC3 and ATP5PB and ATP5MG and ATP5MF and ATP5PF) or (ATP5MG and NSF and ATP5PD and ATP5MF and ATP5PB and ATP5PF and ATP5MC3 and ATP5ME) or (ATP5MG and ATP5MC2 and NSF and ATP5PD and ATP5PB and ATP5MF and ATP5PF and ATP5ME) or (ATP5MG and NSF and ATP5PD and ATP5PB and ATP5MF and ATP5PF and ATP5MC3 and ATP5ME) or (ATP5MG and NSF and ATP5PD and ATP5PF and ATP5MF and ATP5MC3 and ATP5ME and ATP5PB) or (ATP5MG and ATP5MC2 and NSF and ATP5PD and ATP5MF and ATP5PB and ATP5PF and ATP5ME) or (ATP5MC3 and NSF and ATP5MF and ATP5PB and ATP5PD and ATP5PF and ATP5ME and ATP5MG) or (ATP5MG and NSF and ATP5PD and ATP5PB and ATP5PF and ATP5MF and ATP5ME and ATP5MC3) or (ATP5MC3 and NSF and ATP5PB and ATP5PD and ATP5ME and ATP5MG and ATP5MF and ATP5PF) or (ATP5MC3 and ATP5MG and NSF and ATP5PD and ATP5MF and ATP5PB and ATP5PF and ATP5ME) or (ATP5MC2 and NSF and ATP5PD and ATP5ME and ATP5PB and ATP5MG and ATP5MF and ATP5PF) or (NSF and ATP5PB and ATP5PD and ATP5MC1 and ATP5ME and ATP5MG and ATP5PF and ATP5MF) or (NSF and ATP5MF and ATP5PD and ATP5ME and ATP5MC3 and ATP5PB and ATP5MG and ATP5PF) or (ATP5MG and NSF and ATP5PD and ATP5MC2 and ATP5MF and ATP5PF and ATP5ME and ATP5PB) or (NSF and ATP5PF and ATP5PB and ATP5PD and ATP5ME and ATP5MG and ATP5MC3 and ATP5MF) or (ATP5MG and NSF and ATP5PD and ATP5PB and ATP5PF and ATP5MC2 and ATP5MF and ATP5ME) or (ATP5MC3 and ATP5MG and NSF and ATP5PD and ATP5MF and ATP5PF and ATP5ME and ATP5PB) or (ATP5MG and NSF and ATP5MC1 and ATP5MF and ATP5PB and ATP5PD and ATP5PF and ATP5ME) or (ATP5MC3 and ATP5MG and NSF and ATP5PD and ATP5MF and ATP5PF and ATP5ME and ATP5PB) or (ATP5MC3 and NSF and ATP5MF and ATP5PD and ATP5ME and ATP5PB and ATP5MG and ATP5PF) or (ATP5MG and ATP5MC2 and NSF and ATP5PD and ATP5PB and ATP5MF and ATP5PF and ATP5ME) or (NSF and ATP5MF and ATP5PD and ATP5ME and ATP5MC3 and ATP5PB and ATP5MG and ATP5PF) or (NSF and ATP5MF and ATP5PD and ATP5MC1 and ATP5ME and ATP5PB and ATP5MG and ATP5PF) or (NSF and ATP5MF and ATP5PD and ATP5MC1 and ATP5ME and ATP5PB and ATP5MG and ATP5PF) or (NSF and ATP5PB and ATP5PD and ATP5ME and ATP5MG and ATP5MF and ATP5MC3 and ATP5PF) or (ATP5MG and NSF and ATP5PD and ATP5MF and ATP5PF and ATP5PB and ATP5ME and ATP5MC3) or (ATP5MG and NSF and ATP5PD and ATP5MF and ATP5PB and ATP5PF and ATP5ME and ATP5MC3) or (ATP5MG and NSF and ATP5PD and ATP5PB and ATP5MF and ATP5PF and ATP5ME and ATP5MC3) or (NSF and ATP5PB and ATP5PD and ATP5MC1 and ATP5ME and ATP5MG and ATP5MF and ATP5PF) or (ATP5MG and NSF and ATP5MC1 and ATP5PD and ATP5PB and ATP5PF and ATP5MF and ATP5ME) or (ATP5MC2 and NSF and ATP5MF and ATP5PD and ATP5ME and ATP5PB and ATP5MG and ATP5PF) or (NSF and ATP5PB and ATP5PD and ATP5ME and ATP5MC3 and ATP5MG and ATP5MF and ATP5PF) or (ATP5MG and NSF and ATP5PD and ATP5PF and ATP5MF and ATP5PB and ATP5MC1 and ATP5ME) or (NSF and ATP5PB and ATP5PD and ATP5PF and ATP5ME and ATP5MC3 and ATP5MG and ATP5MF) or (NSF and ATP5PD and ATP5ME and ATP5PB and ATP5MG and ATP5MC2 and ATP5MF and ATP5PF) or (NSF and ATP5MF and ATP5PB and ATP5PD and ATP5ME and ATP5MG and ATP5PF and ATP5MC3) or (ATP5MG and ATP5MC2 and NSF and ATP5PD and ATP5MF and ATP5PF and ATP5ME and ATP5PB) or (ATP5MG and NSF and ATP5PD and ATP5PF and ATP5MF and ATP5MC2 and ATP5ME and ATP5PB) or (NSF and ATP5PB and ATP5PD and ATP5MC1 and ATP5ME and ATP5MG and ATP5MF and ATP5PF) or (NSF and ATP5MF and ATP5PB and ATP5PD and ATP5PF and ATP5ME and ATP5MG and ATP5MC2) or (ATP5MG and NSF and ATP5PD and ATP5MF and ATP5PB and ATP5MC3 and ATP5PF and ATP5ME) or (ATP5MC3 and NSF and ATP5PD and ATP5PF and ATP5ME and ATP5PB and ATP5MG and ATP5MF) or (NSF and ATP5MF and ATP5PB and ATP5PD and ATP5PF and ATP5ME and ATP5MC3 and ATP5MG) or (NSF and ATP5MF and ATP5PD and ATP5ME and ATP5PB and ATP5MG and ATP5MC2 and ATP5PF) or (ATP5MG and NSF and ATP5MC1 and ATP5MF and ATP5PD and ATP5PF and ATP5ME and ATP5PB) or (ATP5MG and ATP5MC2 and NSF and ATP5PD and ATP5MF and ATP5PB and ATP5PF and ATP5ME) or (ATP5MG and NSF and ATP5PD and ATP5PB and ATP5MF and ATP5MC3 and ATP5PF and ATP5ME) or (ATP5MG and ATP5MC2 and NSF and ATP5PD and ATP5PB and ATP5PF and ATP5MF and ATP5ME) or (ATP5MC3 and NSF and ATP5PB and ATP5PD and ATP5ME and ATP5MG and ATP5MF and ATP5PF) or (ATP5MG and NSF and ATP5MC1 and ATP5PD and ATP5PB and ATP5MF and ATP5PF and ATP5ME) or (ATP5MG and NSF and ATP5MC1 and ATP5PD and ATP5MF and ATP5PB and ATP5PF and ATP5ME) or (ATP5MG and NSF and ATP5MC1 and ATP5PB and ATP5MF and ATP5PD and ATP5PF and ATP5ME) or (ATP5MG and NSF and ATP5PD and ATP5PB and ATP5MC2 and ATP5PF and ATP5MF and ATP5ME) or (NSF and ATP5PB and ATP5PF and ATP5PD and ATP5ME and ATP5MG and ATP5MC2 and ATP5MF) or (ATP5MC3 and ATP5MG and NSF and ATP5PD and ATP5MF and ATP5PF and ATP5ME and ATP5PB) or (ATP5MC3 and ATP5MG and NSF and ATP5PD and ATP5PB and ATP5MF and ATP5PF and ATP5ME) or (ATP5MG and NSF and ATP5PD and ATP5PF and ATP5PB and ATP5MF and ATP5ME and ATP5MC3) or (ATP5MC2 and NSF and ATP5PF and ATP5PB and ATP5PD and ATP5ME and ATP5MG and ATP5MF) or (NSF and ATP5MF and ATP5PD and ATP5MC1 and ATP5ME and ATP5PB and ATP5MG and ATP5PF) or (ATP5MG and NSF and ATP5MC1 and ATP5MF and ATP5PF and ATP5PB and ATP5PD and ATP5ME) or (NSF and ATP5PF and ATP5PB and ATP5PD and ATP5ME and ATP5MG and ATP5MC2 and ATP5MF) or (ATP5MG and NSF and ATP5MC1 and ATP5PD and ATP5MF and ATP5PF and ATP5ME and ATP5PB) or (ATP5MG and NSF and ATP5PD and ATP5PF and ATP5PB and ATP5MF and ATP5MC1 and ATP5ME) or (ATP5MG and NSF and ATP5MC1 and ATP5PD and ATP5MF and ATP5PB and ATP5PF and ATP5ME) or (ATP5MC3 and ATP5MG and NSF and ATP5PD and ATP5MF and ATP5PF and ATP5ME and ATP5PB) or (ATP5MC3 and ATP5MG and NSF and ATP5PD and ATP5PB and ATP5MF and ATP5PF and ATP5ME)or (ATP5MG and NSF and ATP5PD and ATP5PF and ATP5MF and ATP5MC3 and ATP5ME and ATP5PB) or (NSF and ATP5PB and ATP5PD and ATP5ME and ATP5MC3 and ATP5MG and ATP5MF and ATP5PF) or (ATP5MG and NSF and ATP5PD and ATP5MF and ATP5MC2 and ATP5PF and ATP5ME and ATP5PB) or (ATP5MG and NSF and ATP5MC1 and ATP5PD and ATP5MF and ATP5PB and ATP5PF and ATP5ME) or (ATP5MG and NSF and ATP5MC1 and ATP5PB and ATP5PD and ATP5MF and ATP5PF and ATP5ME) or (ATP5MG and NSF and ATP5PD and ATP5MF and ATP5PF and ATP5ME and ATP5MC3 and ATP5PB) or (ATP5MC3 and ATP5MG and NSF and ATP5PD and ATP5MF and ATP5PF and ATP5ME and ATP5PB) or (ATP5MC2 and NSF and ATP5MF and ATP5PB and ATP5PD and ATP5ME and ATP5MG and ATP5PF) or (NSF and ATP5PD and ATP5ME and ATP5PB and ATP5MG and ATP5MC2 and ATP5PF and ATP5MF) or (ATP5MG and NSF and ATP5PD and ATP5MF and ATP5PF and ATP5MC1 and ATP5ME and ATP5PB) or (ATP5MG and NSF and ATP5MC1 and ATP5PD and ATP5MF and ATP5PF and ATP5ME and ATP5PB) or (ATP5MG and NSF and ATP5PD and ATP5MF and ATP5PF and ATP5ME and ATP5MC3 and ATP5PB) or (ATP5MG and NSF and ATP5PD and ATP5MC2 and ATP5PB and ATP5MF and ATP5PF and ATP5ME) or (ATP5MC3 and NSF and ATP5PB and ATP5PF and ATP5PD and ATP5ME and ATP5MG and ATP5MF) or (ATP5MG and NSF and ATP5MC1 and ATP5PD and ATP5MF and ATP5PF and ATP5ME and ATP5PB) or (ATP5MC3 and NSF and ATP5PB and ATP5PD and ATP5PF and ATP5ME and ATP5MG and ATP5MF) or (ATP5MC2 and NSF and ATP5PD and ATP5ME and ATP5PB and ATP5MG and ATP5PF and ATP5MF) or (ATP5MG and NSF and ATP5PD and ATP5MF and ATP5PB and ATP5PF and ATP5ME and ATP5MC3) or (ATP5MG and NSF and ATP5PD and ATP5MF and ATP5MC2 and ATP5PF and ATP5ME and ATP5PB) or (ATP5MG and ATP5MC2 and NSF and ATP5PD and ATP5MF and ATP5PF and ATP5ME and ATP5PB) or (ATP5MG and NSF and ATP5PD and ATP5MF and ATP5PB and ATP5PF and ATP5MC1 and ATP5ME) or (NSF and ATP5PB and ATP5PD and ATP5PF and ATP5ME and ATP5MG and ATP5MF and ATP5MC3) or (ATP5MG and NSF and ATP5PD and ATP5PB and ATP5MF and ATP5PF and ATP5ME and ATP5MC3) or (ATP5MC2 and NSF and ATP5PF and ATP5PD and ATP5ME and ATP5PB and ATP5MG and ATP5MF) or (NSF and ATP5PB and ATP5PD and ATP5ME and ATP5MC3 and ATP5MG and ATP5PF and ATP5MF) or (ATP5MG and ATP5MC2 and NSF and ATP5PD and ATP5PB and ATP5MF and ATP5PF and ATP5ME) or (ATP5MG and ATP5MC2 and NSF and ATP5PD and ATP5MF and ATP5PB and ATP5PF and ATP5ME) or (ATP5MG and NSF and ATP5PD and ATP5PF and ATP5MF and ATP5MC1 and ATP5ME and ATP5PB) or (ATP5MG and NSF and ATP5MC1 and ATP5PD and ATP5MF and ATP5PF and ATP5ME and ATP5PB) or (ATP5MG and NSF and ATP5MC1 and ATP5MF and ATP5PB and ATP5PD and ATP5PF and ATP5ME) or (NSF and ATP5PB and ATP5PD and ATP5ME and ATP5MG and ATP5PF and ATP5MC3 and ATP5MF) or (ATP5MG and NSF and ATP5MC1 and ATP5PD and ATP5MF and ATP5PB and ATP5PF and ATP5ME) or (NSF and ATP5PD and ATP5ME and ATP5PB and ATP5MG and ATP5MC2 and ATP5PF and ATP5MF) or (ATP5MC3 and ATP5MG and NSF and ATP5PD and ATP5PF and ATP5PB and ATP5MF and ATP5ME) or (ATP5MG and NSF and ATP5MC1 and ATP5PB and ATP5MF and ATP5PD and ATP5PF and ATP5ME) or (NSF and ATP5PB and ATP5PD and ATP5PF and ATP5ME and ATP5MC3 and ATP5MG and ATP5MF) or (NSF and ATP5PF and ATP5PB and ATP5PD and ATP5MC1 and ATP5ME and ATP5MG and ATP5MF) or (ATP5MG and NSF and ATP5PD and ATP5MF and ATP5PB and ATP5PF and ATP5MC2 and ATP5ME) or (ATP5MG and NSF and ATP5PD and ATP5PF and ATP5MF and ATP5PB and ATP5MC3 and ATP5ME) or (ATP5MG and NSF and ATP5PD and ATP5MF and ATP5PB and ATP5PF and ATP5MC3 and ATP5ME) or (NSF and ATP5PD and ATP5PF and ATP5ME and ATP5PB and ATP5MG and ATP5MF and ATP5MC3) or (NSF and ATP5MF and ATP5PD and ATP5ME and ATP5PB and ATP5MG and ATP5MC2 and ATP5PF) or (NSF and ATP5MF and ATP5PF and ATP5PB and ATP5PD and ATP5ME and ATP5MG and ATP5MC3) or (NSF and ATP5PB and ATP5PD and ATP5ME and ATP5MG and ATP5MC2 and ATP5PF and ATP5MF) or (ATP5MC2 and NSF and ATP5MF and ATP5PB and ATP5PD and ATP5ME and ATP5MG and ATP5PF) or (ATP5MC3 and NSF and ATP5PB and ATP5PF and ATP5PD and ATP5ME and ATP5MG and ATP5MF) or (NSF and ATP5PB and ATP5PD and ATP5MC1 and ATP5ME and ATP5MG and ATP5MF and ATP5PF) or (ATP5MG and NSF and ATP5PD and ATP5PB and ATP5PF and ATP5MF and ATP5MC1 and ATP5ME) or (NSF and ATP5PB and ATP5PD and ATP5ME and ATP5MG and ATP5MC2 and ATP5MF and ATP5PF) or (NSF and ATP5MF and ATP5PB and ATP5PD and ATP5MC1 and ATP5ME and ATP5MG and ATP5PF) or (ATP5MG and NSF and ATP5PD and ATP5MF and ATP5PF and ATP5MC3 and ATP5ME and ATP5PB) or (NSF and ATP5PD and ATP5ME and ATP5PB and ATP5MG and ATP5MC2 and ATP5MF and ATP5PF) or (ATP5MG and NSF and ATP5PD and ATP5PB and ATP5PF and ATP5MF and ATP5MC1 and ATP5ME) or (ATP5MG and NSF and ATP5MC1 and ATP5MF and ATP5PB and ATP5PD and ATP5PF and ATP5ME) or (NSF and ATP5MF and ATP5PB and ATP5PD and ATP5ME and ATP5MG and ATP5PF and ATP5MC3) or (NSF and ATP5PB and ATP5PD and ATP5MC1 and ATP5ME and ATP5MG and ATP5MF and ATP5PF) or (ATP5MG and NSF and ATP5MC1 and ATP5MF and ATP5PF and ATP5PD and ATP5ME and ATP5PB) or (ATP5MG and NSF and ATP5PD and ATP5PB and ATP5MC2 and ATP5MF and ATP5PF and ATP5ME) or (NSF and ATP5PB and ATP5PD and ATP5PF and ATP5ME and ATP5MG and ATP5MF and ATP5MC3) or (ATP5MC2 and NSF and ATP5PF and ATP5PD and ATP5ME and ATP5PB and ATP5MG and ATP5MF) or (ATP5MG and NSF and ATP5MC1 and ATP5MF and ATP5PB and ATP5PD and ATP5PF and ATP5ME) or (NSF and ATP5PB and ATP5PD and ATP5ME and ATP5MC3 and ATP5MG and ATP5MF and ATP5PF) or (NSF and ATP5PB and ATP5PD and ATP5MC1 and ATP5ME and ATP5MG and ATP5PF and ATP5MF) or (ATP5MG and NSF and ATP5PD and ATP5MF and ATP5PF and ATP5ME and ATP5MC3 and ATP5PB) or (ATP5MG and NSF and ATP5PD and ATP5MC2 and ATP5MF and ATP5PF and ATP5ME and ATP5PB) or (ATP5MG and NSF and ATP5MC1 and ATP5PD and ATP5MF and ATP5PF and ATP5ME and ATP5PB) or (NSF and ATP5PB and ATP5PD and ATP5ME and ATP5MG and ATP5MC2 and ATP5MF and ATP5PF) or (NSF and ATP5MF and ATP5PF and ATP5PD and ATP5ME and ATP5MC3 and ATP5PB and ATP5MG) or (ATP5MC3 and NSF and ATP5PF and ATP5PB and ATP5PD and ATP5ME and ATP5MG and ATP5MF) or (NSF and ATP5PB and ATP5PD and ATP5ME and ATP5MG and ATP5PF and ATP5MC3 and ATP5MF) or (ATP5MC3 and NSF and ATP5PD and ATP5ME and ATP5PB and ATP5MG and ATP5PF and ATP5MF) or (ATP5MG and NSF and ATP5MC1 and ATP5PD and ATP5MF and ATP5PB and ATP5PF and ATP5ME) or (ATP5MG and ATP5MC2 and NSF and ATP5PD and ATP5PB and ATP5MF and ATP5PF and ATP5ME) or (ATP5MG and ATP5MC2 and NSF and ATP5PD and ATP5MF and ATP5PF and ATP5ME and ATP5PB) or (ATP5MC2 and NSF and ATP5PB and ATP5PD and ATP5ME and ATP5MG and ATP5PF and ATP5MF) or (NSF and ATP5MF and ATP5PF and ATP5PD and ATP5MC1 and ATP5ME and ATP5PB and ATP5MG) or (ATP5MG and NSF and ATP5PD and ATP5MF and ATP5PF and ATP5MC3 and ATP5ME and ATP5PB) or (ATP5MG and ATP5MC2 and NSF and ATP5PD and ATP5MF and ATP5PB and ATP5PF and ATP5ME) or (ATP5MG and ATP5MC2 and NSF and ATP5PD and ATP5PB and ATP5PF and ATP5MF and ATP5ME) or (ATP5MC3 and ATP5MG and NSF and ATP5PD and ATP5PB and ATP5MF and ATP5PF and ATP5ME) or (ATP5MC3 and NSF and ATP5MF and ATP5PB and ATP5PD and ATP5ME and ATP5MG and ATP5PF) or (NSF and ATP5PB and ATP5PD and ATP5ME and ATP5MC3 and ATP5MG and ATP5PF and ATP5MF) or (NSF and ATP5PF and ATP5PD and ATP5ME and ATP5PB and ATP5MG and ATP5MC3 and ATP5MF) or (ATP5MC2 and NSF and ATP5PD and ATP5PF and ATP5ME and ATP5PB and ATP5MG and ATP5MF) or (ATP5MG and NSF and ATP5PD and ATP5MF and ATP5PB and ATP5PF and ATP5MC3 and ATP5ME) or (NSF and ATP5MF and ATP5PB and ATP5PF and ATP5PD and ATP5ME and ATP5MG and ATP5MC3) or (NSF and ATP5PD and ATP5ME and ATP5PB and ATP5MG and ATP5PF and ATP5MC3 and ATP5MF) or (ATP5MG and NSF and ATP5PD and ATP5MF and ATP5PB and ATP5MC1 and ATP5PF and ATP5ME) or (ATP5MC2 and NSF and ATP5MF and ATP5PB and ATP5PD and ATP5ME and ATP5MG and ATP5PF) or (ATP5MG and NSF and ATP5PD and ATP5PB and ATP5MF and ATP5PF and ATP5ME and ATP5MC3) or (NSF and ATP5MF and ATP5PB and ATP5PD and ATP5ME and ATP5MG and ATP5MC2 and ATP5PF) or (NSF and ATP5PB and ATP5PD and ATP5ME and ATP5MG and ATP5MC3 and ATP5MF and ATP5PF) or (ATP5MG and NSF and ATP5PD and ATP5MF and ATP5MC2 and ATP5PB and ATP5PF and ATP5ME) or (ATP5MG and NSF and ATP5PD and ATP5PF and ATP5MF and ATP5MC1 and ATP5ME and ATP5PB) or (ATP5MG and NSF and ATP5MC1 and ATP5PD and ATP5PF and ATP5MF and ATP5PB and ATP5ME) or (NSF and ATP5MF and ATP5PD and ATP5PF and ATP5ME and ATP5MC3 and ATP5PB and ATP5MG) or (ATP5MG and NSF and ATP5MC1 and ATP5PD and ATP5MF and ATP5PB and ATP5PF and ATP5ME) or (ATP5MG and NSF and ATP5PD and ATP5MF and ATP5PB and ATP5PF and ATP5ME and ATP5MC3) or (NSF and ATP5PD and ATP5PF and ATP5ME and ATP5PB and ATP5MG and ATP5MC2 and ATP5MF) or (ATP5MC2 and NSF and ATP5MF and ATP5PD and ATP5ME and ATP5PB and ATP5MG and ATP5PF) or (ATP5MG and NSF and ATP5MC1 and ATP5MF and ATP5PB and ATP5PD and ATP5PF and ATP5ME) or (ATP5MC3 and NSF and ATP5PB and ATP5PD and ATP5ME and ATP5MG and ATP5PF and ATP5MF) or (ATP5MG and NSF and ATP5PD and ATP5PB and ATP5MF and ATP5PF and ATP5ME and ATP5MC3) or (ATP5MG and NSF and ATP5PD and ATP5MF and ATP5MC1 and ATP5PF and ATP5ME and ATP5PB) or (ATP5MG and ATP5MC2 and NSF and ATP5PD and ATP5MF and ATP5PB and ATP5PF and ATP5ME) or (ATP5MG and NSF and ATP5PD and ATP5MF and ATP5PF and ATP5ME and ATP5MC3 and ATP5PB) or (ATP5MC2 and NSF and ATP5PB and ATP5PD and ATP5ME and ATP5MG and ATP5MF and ATP5PF) or (ATP5MC3 and NSF and ATP5PB and ATP5PD and ATP5ME and ATP5MG and ATP5MF and ATP5PF) or (ATP5MC3 and NSF and ATP5MF and ATP5PD and ATP5ME and ATP5PB and ATP5MG and ATP5PF) or (ATP5MG and NSF and ATP5MC1 and ATP5PF and ATP5MF and ATP5PB and ATP5PD and ATP5ME) or (ATP5MG and NSF and ATP5MC1 and ATP5MF and ATP5PD and ATP5PF and ATP5ME and ATP5PB) or (NSF and ATP5MF and ATP5PF and ATP5PB and ATP5PD and ATP5ME and ATP5MC3 and ATP5MG) or (ATP5MG and NSF and ATP5MC1 and ATP5PD and ATP5PB and ATP5PF and ATP5MF and ATP5ME) or (NSF and ATP5PF and ATP5PB and ATP5PD and ATP5ME and ATP5MC3 and ATP5MG and ATP5MF) or (ATP5MG and NSF and ATP5PD and ATP5MC2 and ATP5PB and ATP5PF and ATP5MF and ATP5ME) or (ATP5MG and NSF and ATP5PD and ATP5MF and ATP5PB and ATP5PF and ATP5ME and ATP5MC3) or (ATP5MC3 and NSF and ATP5MF and ATP5PB and ATP5PD and ATP5PF and ATP5ME and ATP5MG) or (NSF and ATP5MF and ATP5PB and ATP5PF and ATP5PD and ATP5ME and ATP5MC3 and ATP5MG) or (ATP5MG and NSF and ATP5PD and ATP5MF and ATP5PB and ATP5PF and ATP5MC3 and ATP5ME) or (ATP5MC3 and ATP5MG and NSF and ATP5PD and ATP5PF and ATP5MF and ATP5ME and ATP5PB) or (ATP5MG and NSF and ATP5PD and ATP5PB and ATP5PF and ATP5MF and ATP5MC1 and ATP5ME) or (NSF and ATP5MF and ATP5PB and ATP5PD and ATP5ME and ATP5MG and ATP5PF and ATP5MC3) or (ATP5MG and NSF and ATP5MC1 and ATP5PD and ATP5PB and ATP5PF and ATP5MF and ATP5ME) or (NSF and ATP5PB and ATP5PD and ATP5PF and ATP5ME and ATP5MG and ATP5MC2 and ATP5MF) or (NSF and ATP5PD and ATP5PF and ATP5MC1 and ATP5ME and ATP5PB and ATP5MG and ATP5MF) or (NSF and ATP5PD and ATP5ME and ATP5PB and ATP5MG and ATP5MC2 and ATP5MF and ATP5PF) or (ATP5MC2 and NSF and ATP5PB and ATP5PD and ATP5ME and ATP5MG and ATP5MF and ATP5PF) or (ATP5MC3 and ATP5MG and NSF and ATP5PD and ATP5MF and ATP5PF and ATP5ME and ATP5PB) or (ATP5MG and NSF and ATP5MC1 and ATP5PB and ATP5PF and ATP5MF and ATP5PD and ATP5ME) or (ATP5MG and NSF and ATP5MC1 and ATP5PD and ATP5MF and ATP5PB and ATP5PF and ATP5ME) or (ATP5MG and NSF and ATP5PD and ATP5PB and ATP5PF and ATP5MF and ATP5MC3 and ATP5ME) or (NSF and ATP5PB and ATP5PD and ATP5ME and ATP5MG and ATP5MC2 and ATP5PF and ATP5MF) or (ATP5MG and NSF and ATP5PD and ATP5MF and ATP5MC2 and ATP5PF and ATP5ME and ATP5PB) or (NSF and ATP5MF and ATP5PB and ATP5PD and ATP5ME and ATP5MC3 and ATP5MG and ATP5PF) or (NSF and ATP5MF and ATP5PD and ATP5ME and ATP5MC3 and ATP5PB and ATP5MG and ATP5PF) or (NSF and ATP5MF and ATP5PF and ATP5PD and ATP5ME and ATP5PB and ATP5MG and ATP5MC3) or (ATP5MG and NSF and ATP5PD and ATP5PB and ATP5PF and ATP5MF and ATP5MC2 and ATP5ME) or (ATP5MC3 and NSF and ATP5PD and ATP5ME and ATP5PB and ATP5MG and ATP5MF and ATP5PF) or (ATP5MG and ATP5MC2 and NSF and ATP5PD and ATP5MF and ATP5PB and ATP5PF and ATP5ME) or (NSF and ATP5PB and ATP5PD and ATP5ME and ATP5MC3 and ATP5MG and ATP5MF and ATP5PF) or (ATP5MG and NSF and ATP5PD and ATP5MF and ATP5MC2 and ATP5PB and ATP5PF and ATP5ME) or (ATP5MC3 and ATP5MG and NSF and ATP5PD and ATP5PB and ATP5PF and ATP5MF and ATP5ME) or (ATP5MC3 and ATP5MG and NSF and ATP5PD and ATP5PF and ATP5MF and ATP5ME and ATP5PB) or (ATP5MG and NSF and ATP5PD and ATP5PB and ATP5MF and ATP5PF and ATP5MC1 and ATP5ME) or (NSF and ATP5PB and ATP5PD and ATP5PF and ATP5MC1 and ATP5ME and ATP5MG and ATP5MF) or (ATP5MC2 and NSF and ATP5PD and ATP5ME and ATP5PB and ATP5MG and ATP5MF and ATP5PF) or (ATP5MC2 and NSF and ATP5MF and ATP5PB and ATP5PD and ATP5ME and ATP5MG and ATP5PF) or (ATP5MG and NSF and ATP5PD and ATP5PB and ATP5MF and ATP5MC1 and ATP5PF and ATP5ME) or (ATP5MG and NSF and ATP5MC1 and ATP5MF and ATP5PB and ATP5PF and ATP5PD and ATP5ME) or (ATP5MC3 and ATP5MG and NSF and ATP5PD and ATP5PF and ATP5MF and ATP5PB and ATP5ME) or (NSF and ATP5PB and ATP5PD and ATP5ME and ATP5MG and ATP5MC2 and ATP5MF and ATP5PF)or (ATP5MC3 and ATP5MG and NSF and ATP5PD and ATP5PB and ATP5PF and ATP5MF and ATP5ME) or (ATP5MG and NSF and ATP5PD and ATP5MF and ATP5PF and ATP5ME and ATP5MC3 and ATP5PB) or (NSF and ATP5PB and ATP5PF and ATP5PD and ATP5MC1 and ATP5ME and ATP5MG and ATP5MF) or (ATP5MG and NSF and ATP5MC1 and ATP5PD and ATP5MF and ATP5PF and ATP5ME and ATP5PB) or (ATP5MG and NSF and ATP5PD and ATP5MF and ATP5PB and ATP5PF and ATP5MC1 and ATP5ME) or (NSF and ATP5MF and ATP5PB and ATP5PD and ATP5MC1 and ATP5ME and ATP5MG and ATP5PF) or (ATP5MG and ATP5MC2 and NSF and ATP5PD and ATP5PB and ATP5MF and ATP5PF and ATP5ME)) and (ATP5PO and ATP5MGL and DMAC2L)

38. "NADH Dehydrogenase, Mitochondrial", EC 1.6.99.3
   5 Hydrogen Ion [mitochondrion] + NADH [mitochondrion] + Ubiquinone-1 [mitochondrion] → NAD [mitochondrion] + QH2 [mitochondrion] + 4 Hydrogen Ion [compartment i]
   Genes: (NDUFB9 and NDUFS2 and NDUFS1 and NDUFA6 and NDUFA12 and NDUFB3 and NDUFB4 and NDUFS6 and NDUFC2 and NDUFA3 and NDUFA1 and NDUFS7 and NDUFS8 and NDUFB6 and NDUFC1 and NDUFA10 and NDUFS5 and NDUFB10 and MT-ND3 and TUSC3 and NDUFS3 and MT-ND6 and MT-ND4L and NDUFB1 and NDUFA7 and NDUFV1 and NDUFA5 and MT-ND4 and COXFA4 and NDUFA13 and NDUFB8 and NDUFA9 and NDUFA11 and NDUFB5 and NDUFS4 and NDUFB7 and MT-ND2 and NDUFA2 and NDUFA8 and NDUFB2 and MT-ND1 and NDUFV3 and NDUFAB1 and NDUFV2 and MT-ND5) or (NDUFB9 and NDUFS2 and NDUFS1 and NDUFA12 and NDUFA6 and NDUFB3 and NDUFB4 and NDUFS6 and NDUFA3 and NDUFC2 and NDUFA1 and NDUFS7 and NDUFS8 and TUSC3 and NDUFC1 and NDUFV3 and NDUFA10 and NDUFS5 and NDUFB10 and MT-ND3 and NDUFS3 and MT-ND6 and NDUFB6 and MT-ND4L and NDUFB1 and NDUFA7 and NDUFA5 and NDUFV1 and MT-ND4 and COXFA4 and NDUFA13 and NDUFB8 and NDUFA9 and NDUFA11 and NDUFB5 and NDUFS4 and MT-ND2 and NDUFB7 and NDUFA2 and NDUFA8 and NDUFB2 and NDUFAB1 and MT-ND1 and MT-ND5 and NDUFV2) or (NDUFB9 and NDUFS2 and NDUFS1 and NDUFA12 and NDUFA6 and NDUFB3 and NDUFB4 and NDUFS6 and NDUFC2 and NDUFA3 and NDUFS7 and NDUFA1 and NDUFS8 and TUSC3 and NDUFB6 and NDUFC1 and NDUFA10 and NDUFS5 and NDUFB10 and MT-ND3 and NDUFS3 and MT-ND6 and MT-ND4L and NDUFB1 and NDUFA7 and NDUFA5 and NDUFV1 and MT-ND4 and COXFA4 and NDUFA13 and NDUFB8 and NDUFA9 and NDUFB5 and NDUFA11 and NDUFS4 and MT-ND2 and NDUFB7 and NDUFA2 and NDUFA8 and NDUFB2 and NDUFV3 and NDUFAB1 and MT-ND1 and MT-ND5 and NDUFV2) or (NDUFB9 and NDUFS2 and NDUFS1 and NDUFA6 and NDUFA12 and NDUFB3 and NDUFB4 and NDUFS6 and NDUFC2 and NDUFA3 and NDUFS7 and NDUFA1 and NDUFS8 and NDUFC1 and NDUFA10 and NDUFS5 and MT-ND3 and NDUFB10 and NDUFS3 and TUSC3 and MT-ND6 and NDUFB6 and MT-ND4L and NDUFB1 and NDUFA7 and NDUFV1 and NDUFA5 and MT-ND4 and COXFA4 and NDUFA13 and NDUFB8 and NDUFA9 and NDUFB5 and NDUFA11 and NDUFS4 and NDUFB7 and MT-ND2 and NDUFA2 and NDUFA8 and NDUFB2 and NDUFAB1 and MT-ND1 and NDUFV3 and NDUFV2 and MT-ND5) or (NDUFB9 and NDUFS2 and NDUFS1 and NDUFA12 and NDUFA6 and NDUFB3 and NDUFB4 and NDUFS6 and NDUFA3 and NDUFC2 and NDUFA1 and NDUFS7 and NDUFS8 and NDUFC1 and NDUFV3 and NDUFA10 and NDUFS5 and NDUFB10 and MT-ND3 and NDUFS3 and TUSC3 and MT-ND6 and MT-ND4L and NDUFB6 and NDUFB1 and NDUFA7 and NDUFV1 and NDUFA5 and MT-ND4 and COXFA4 and NDUFA13 and NDUFB8 and NDUFA9 and NDUFA11 and NDUFB5 and NDUFS4 and NDUFB7 and MT-ND2 and NDUFA2 and NDUFA8 and NDUFB2 and NDUFAB1 and MT-ND1 and MT-ND5 and NDUFV2) or (NDUFB9 and NDUFS2 and NDUFS1 and NDUFA12 and NDUFA6 and NDUFB3 and NDUFB4 and NDUFS6 and NDUFA3 and NDUFC2 and NDUFS7 and NDUFA1 and NDUFS8 and NDUFB6 and NDUFC1 and NDUFV3 and NDUFA10 and NDUFS5 and MT-ND3 and NDUFB10 and NDUFS3 and TUSC3 and MT-ND6 and MT-ND4L and NDUFB1 and NDUFA7 and NDUFV1 and NDUFA5 and MT-ND4 and COXFA4 and NDUFA13 and NDUFB8 and NDUFA9 and NDUFA11 and NDUFB5 and NDUFS4 and NDUFB7 and MT-ND2 and NDUFA2 and NDUFA8 and NDUFB2 and MT-ND1 and NDUFAB1 and NDUFV2 and MT-ND5) or (NDUFB9 and NDUFS2 and NDUFS1 and NDUFA6 and NDUFA12 and NDUFB3 and NDUFB4 and NDUFS6 and NDUFC2 and NDUFA3 and NDUFA1 and NDUFS7 and NDUFS8 and TUSC3 and NDUFC1 and NDUFA10 and NDUFS5 and MT-ND3 and NDUFB10 and NDUFS3 and MT-ND6 and NDUFB6 and MT-ND4L and NDUFB1 and NDUFA7 and NDUFV1 and NDUFA5 and MT-ND4 and COXFA4 and NDUFA13 and NDUFB8 and NDUFA9 and NDUFB5 and NDUFA11 and NDUFS4 and NDUFB7 and MT-ND2 and NDUFA2 and NDUFA8 and NDUFB2 and MT-ND1 and NDUFV3 and NDUFAB1 and MT-ND5 and NDUFV2) or (NDUFB9 and NDUFS2 and NDUFS1 and NDUFA6 and NDUFA12 and NDUFB3 and NDUFB4 and NDUFS6 and NDUFC2 and NDUFA3 and NDUFS7 and NDUFA1 and NDUFS8 and TUSC3 and NDUFB6 and NDUFC1 and NDUFV3 and NDUFA10 and NDUFS5 and MT-ND3 and NDUFB10 and NDUFS3 and MT-ND6 and MT-ND4L and NDUFB1 and NDUFA7 and NDUFA5 and NDUFV1 and MT-ND4 and COXFA4 and NDUFA13 and NDUFB8 and NDUFA9 and NDUFB5 and NDUFA11 and NDUFS4 and NDUFB7 and MT-ND2 and NDUFA2 and NDUFA8 and NDUFB2 and NDUFAB1 and MT-ND1 and MT-ND5 and NDUFV2 and NDUFB11)

39. "Cytochrome C Oxidase, Mitochondrial Complex Iv"
   Oxygen [mitochondrion] + 8 Hydrogen Ion [mitochondrion] + 4 Ferrocytochrome C [mitochondrion] → 2 Water [mitochondrion] + 4 Ferricytochrome C [mitochondrion] + 4 Hydrogen Ion [compartment i]
   Genes: (UQCRC1 and UQCRH and MT-CYB and UQCR11 and UQCR10 and UQCRC2 and CYC1 and UQCRFS1 and UQCRQ and UQCRB and COX6A1 and COX7A2 and COX6B1 and COX7C and COX4I1 and COX7B and COX5B and COX6A2 and COX6C and COX7B2 and COX8A and COX5A and COX8C) or (UQCRC1 and UQCRH and UQCR10 and UQCR11 and MT-CYB and UQCRC2 and UQCRFS1 and CYC1 and UQCRQ and UQCRB and COX6A1 and COX7A2 and COX6B1 and COX7C and COX4I1 and COX7B and COX5B and COX6A2 and COX6C and COX7B2 and COX8A and COX5A and COX8C)

40. Sn-Glycerol-3-Phosphate: (Acceptor) 2-Oxidoreductase
   Ubiquinone-1 [mitochondrion] + Glycerol 3-phosphate [cytosol] → Dihydroxyacetone phosphate [cytosol] + QH2 [mitochondrion]
   Genes: GPD2

41. Glycerophosphate Shuttle for Trasnfer of Reducing Equivalents
   FAD + Glycerol 3-phosphate → FADH + Dihydroxyacetone phosphate  (mitochondrion)

42. Complex Ii Reaction for Respiratory Chain
   FADH + Ubiquinone-1 → FAD + QH2  (mitochondrion)
   Genes: (ETFDH and ETFB and ETFA) or (ETFB and ETFA)

43. Inorganic Diphosphatase, EC 3.6.1.1
   Water + Pyrophosphate → Hydrogen Ion + 2 Phosphate  (mitochondrion)
   Genes: PPA2 or PPA2 or PPA2 or PPA2

44. "Ubiquinol-6 Cytochrome C Reductase, Complex Iii"
   2 Hydrogen Ion [mitochondrion] + 2 Ferricytochrome C [mitochondrion] + QH2 [mitochondrion] → Ubiquinone-1 [mitochondrion] + 2 Ferrocytochrome C [mitochondrion] + 4 Hydrogen Ion [compartment i]
   Genes: (UQCRC1 and UQCRH and MT-CYB and UQCR10 and UQCR11 and UQCRC2 and UQCRFS1 and CYC1 and UQCRQ and UQCRB) or (UQCRC1 and UQCRH and MT-CYB and UQCR10 and UQCR11 and UQCRC2 and CYC1 and UQCRFS1 and UQCRQ and UQCRB)

45. "Cytochrome C Oxidase, Mitochondrial Complex Iv"
   Oxygen [mitochondrion] + 7.92 Hydrogen Ion [mitochondrion] + 4 Ferrocytochrome C [mitochondrion] → 1.96 Water [mitochondrion] + 4 Ferricytochrome C [mitochondrion] + 0.02 Superoxide [mitochondrion] + 4 Hydrogen Ion [compartment i]
   Genes: COX8A and COX7A2 and COX5B and COX4I1 and COX8C and COX7A2L and COX7C and MT-CO1 and COX7B and COX6A2 and COX6C and MT-CO2 and COX5A and COX6B2 and MT-CO3 and COX7B2 and COX7A1 and COX6B1 and COX4I2 and COX6A1

Subsystem: Oxidative phosphorylation